One subsystem of EMBL GEMs Clostridium aerotolerans DSM 5434, a genome-scale metabolic model of Clostridium aerotolerans DSM 5434: 4 reactions and 3 genes.
The model file names no subsystems; reactions are grouped by the subsystem or pathway that their identifiers have in BiGG, VMH, KEGG or MetaCyc, so a group may be only a fragment of its pathway.

1. 4-hydroxybutanoyl-CoA dehydratase
   4-Hydroxybutanoyl-CoA -> H2O + Vinylacetyl-CoA  (cytosol)
   Genes: WP_026891633.1

2. Butyrate kinase, EC 2.7.2.7
   ATP + Butyrate (n-C4:0) -> ADP + Butanoyl phosphate  (cytosol)

3. Phosphate butyryltransferase, EC 2.3.1.19
   Butanoyl-CoA + Phosphate <-> CoA + Butanoyl phosphate  (cytosol)
   Genes: WP_026893015.1

4. HCO3 equilibration reaction, EC 4.2.1.1
   CO2 + H2O <-> H+ + Bicarbonate  (cytosol)
   Genes: WP_026892007.1 (can also be spontaneous)

Genes: WP_026891633.1, WP_026892007.1, WP_026893015.1

Subsystem: Butanoate metabolism